Organism: Homo sapiens
Category: Metabolic

Summary
A triglyceride (TG, triacylglycerol, TAG, or triacylglyceride) is an ester derived from glycerol and three fatty acids. Triglycerides are the main constituents of body fat in humans and other animals, as well as vegetable fat. They are also present in the blood to enable the bidirectional transference of adipose fat and blood glucose from the liver, and are a major component of human skin oils. (Wikipedia) De novo biosynthesis of triglycerides is also known as the phosphatidic acid pathway, and it is mainly associated with the liver and adipose tissue. All membrane-localized enzymes are coloured dark green in the image. First, dihydroxyacetone phosphate (or glycerone phosphate) from glycolysis is used by the cytosolic enzyme glycerol-3-phosphate dehydrogenase [NAD(+)] to synthesize sn-glycerol 3-phosphate. Second, the mitochondrial outer membrane enzyme glycerol-3-phosphate acyltransferase esterifies an acyl-group to the sn-1 position of sn-glycerol 3-phosphate to form 1-acyl-sn-glycerol 3-phosphate (lysophosphatidic acid or LPA). The next three steps are localized to the endoplasmic reticulum membrane. The enzyme 1-acyl-sn-glycerol-3-phosphate acyltransferase converts LPA into phosphatidic acid (1,2-diacyl-sn-glycerol 3-phosphate) by esterifying an acyl-group to the sn-2 position of the glycerol backbone. Next, magnesium-dependent phosphatidate phosphatase catalyzes the conversion of phosphatidic acid into diacylglycerol. Last, the enzyme diacylglycerol O-acyltransferase synthesizes triacylglycerol from diacylglycerol and a fatty acyl-CoA.

Proteins
Glycerol-3-phosphate acyltransferase 1, mitochondrial (GPAM, Q9HCL2); Glycerol-3-phosphate dehydrogenase [NAD(+)], cytoplasmic (GPD1, P21695); 1-acyl-sn-glycerol-3-phosphate acyltransferase alpha (AGPAT1, Q99943); Diacylglycerol O-acyltransferase 1 (DGAT1, O75907); Phosphatidate phosphatase LPIN1 (LPIN1, Q14693)

Metabolites
Coenzyme A; DG(i-20:0/i-14:0/0:0); Decanoyl-CoA; Dihydroxyacetone phosphate; Glycerol 3-phosphate; Hydrogen Ion; Isoeicosanoyl-CoA; Isotetradecanoyl-CoA; LPA(i-20:0/0:0); NAD; NADH; PA(i-20:0/i-14:0); Phosphate; TG(i-20:0/i-14:0/10:0); Water

Steps
1. NADH + Dihydroxyacetone phosphate + Hydrogen Ion => NAD + Glycerol 3-phosphate; catalysed by Glycerol-3-phosphate dehydrogenase [NAD(+)], cytoplasmic (GPD1)
2. Isoeicosanoyl-CoA + Glycerol 3-phosphate => Coenzyme A + LPA(i-20:0/0:0); catalysed by Glycerol-3-phosphate acyltransferase 1, mitochondrial (GPAM)
3. LPA(i-20:0/0:0) + Isotetradecanoyl-CoA => Coenzyme A + PA(i-20:0/i-14:0); catalysed by 1-acyl-sn-glycerol-3-phosphate acyltransferase alpha (AGPAT1)
4. Water + PA(i-20:0/i-14:0) => Phosphate + DG(i-20:0/i-14:0/0:0); catalysed by Phosphatidate phosphatase LPIN1 (LPIN1)
5. Decanoyl-CoA + DG(i-20:0/i-14:0/0:0) => Coenzyme A + TG(i-20:0/i-14:0/10:0); catalysed by Diacylglycerol O-acyltransferase 1 (DGAT1)

Linked pathways
Glycolysis via Dihydroxyacetone phosphate

References
PMID 18238778, PMID 21873652, PMID 16214399, PMID 8944226, PMID 24549054, PMID 7772607, PMID 14702039, PMID 17974005

Pathway: De Novo Triacylglycerol Biosynthesis TG(i-20:0/i-14:0/10:0) (SMP0040417, PW041321)